Central Metabolism in an organism or community that the file does not name
Subsystem of iSG_2 (TrinhLab/ctherm-gem), a genome-scale metabolic model of an organism or community that the file does not name. It holds 3 reactions and 14 genes.
The model file names no subsystems; reactions are grouped by the subsystem or pathway that their identifiers have in BiGG, VMH, KEGG or MetaCyc, so a group may be only a fragment of its pathway.

reaction | equation | compartment | EC | gene rule | PMID
1,3-propanediol dehydrogenase | 3-Hydroxypropanal + H+ + NADH -> 1,3-Propanediol + NAD+ | cytosol | 1.1.1.202 | CLO1313_RS09240 or CLO1313_RS00860 or CLO1313_RS10800 | -
Pyruvate,phosphate dikinase. | AMP + Phosphoenolpyruvate + Diphosphate -> ATP + H+ + Phosphate + Pyruvate | cytosol | 2.7.9.1 | CLO1313_RS04850 | -
Pyruvate-ferredoxin oxidoreductase | CoA + 2 Ferredoxin (oxidized form 4:2) + Pyruvate -> Acetyl-CoA + CO2 + 2 Ferredoxin (reduced form 4:2) + 2 H+ | cytosol | - | porA or porA or nifJ or CLO1313_RS00130 or CLO1313_RS01950 or CLO1313_RS00120 or CLO1313_RS01940 or CLO1313_RS00115 or CLO1313_RS01935 or CLO1313_RS06860 or CLO1313_RS06870 | -

Genes: CLO1313_RS09240, CLO1313_RS00860, CLO1313_RS10800, porA, nifJ, CLO1313_RS00130, CLO1313_RS01950, CLO1313_RS00120, CLO1313_RS01940, CLO1313_RS00115, CLO1313_RS01935, CLO1313_RS06860, CLO1313_RS06870, CLO1313_RS04850